A KEGG organism pathway
Organism: Leptospirillum ferriphilum YSK (Prokaryotes > Bacteria > Nitrospirota > Leptospirillum)
Projected from a reference pathway through KEGG orthologs, so not all of it need apply to this organism.

Reaction sequence 1
(1) L-Aspartate => 4-Phospho-L-aspartate. ATP + L-Aspartate <=> ADP + 4-Phospho-L-aspartate (R00480, EC 2.7.2.4). Catalysed by aspartate kinase: Y981_06255.
(2) 4-Phospho-L-aspartate => L-Aspartate 4-semialdehyde. L-Aspartate 4-semialdehyde + Orthophosphate + NADP+ <=> 4-Phospho-L-aspartate + NADPH + H+ (R02291, EC 1.2.1.11). Catalysed by aspartate-semialdehyde dehydrogenase: Y981_13025.
(3) L-Aspartate 4-semialdehyde <=> L-Homoserine. L-Homoserine + NAD+ <=> L-Aspartate 4-semialdehyde + NADH + H+ (R01773, EC 1.1.1.3). Catalysed by homoserine dehydrogenase: Y981_06240. Alternatively: L-Homoserine + NADP+ <=> L-Aspartate 4-semialdehyde + NADPH + H+ (R01775, EC 1.1.1.3). Catalysed by homoserine dehydrogenase: Y981_06240.
(4) L-Homoserine => O-Phospho-L-homoserine. ATP + L-Homoserine <=> ADP + O-Phospho-L-homoserine (R01771, EC 2.7.1.39). Catalysed by homoserine kinase: Y981_10015.
(5) O-Phospho-L-homoserine => L-Threonine. O-Phospho-L-homoserine + H2O <=> L-Threonine + Orthophosphate (R01466, EC 4.2.3.1). Catalysed by threonine synthase: Y981_03875, Y981_06245.

Reaction sequence 2
(1) L-Aspartate => 4-Phospho-L-aspartate. Reaction R00480 (Y981_06255), as in step 1 of reaction sequence 1.
(2) 4-Phospho-L-aspartate => L-Aspartate 4-semialdehyde. Reaction R02291 (Y981_13025), as in step 2 of reaction sequence 1.
(3) L-Aspartate 4-semialdehyde => L-2,4-Diaminobutanoate. L-Glutamate + L-Aspartate 4-semialdehyde <=> 2-Oxoglutarate + L-2,4-Diaminobutanoate (R06977, EC 2.6.1.76). Catalysed by diaminobutyrate-2-oxoglutarate transaminase: Y981_02070.
(4) L-2,4-Diaminobutanoate => N(gamma)-Acetyldiaminobutyrate. L-2,4-Diaminobutanoate + Acetyl-CoA <=> N(gamma)-Acetyldiaminobutyrate + CoA (R06978, EC 2.3.1.178). Catalysed by L-2,4-diaminobutyric acid acetyltransferase: Y981_02075.
(5) N(gamma)-Acetyldiaminobutyrate => Ectoine. N(gamma)-Acetyldiaminobutyrate <=> H2O + Ectoine (R06979, EC 4.2.1.108). Catalysed by L-ectoine synthase: Y981_02065.

Reaction sequence 3
(1) Glycine + Lipoylprotein <=> [Protein]-S8-aminomethyldihydrolipoyllysine + CO2 (R03425, EC 1.4.4.2). Catalysed by glycine cleavage system P protein (glycine dehydrogenase) subunit 1: Y981_01190; glycine cleavage system P protein (glycine dehydrogenase) subunit 2: Y981_01195.
(2) [Protein]-S8-aminomethyldihydrolipoyllysine + Tetrahydrofolate <=> Dihydrolipoylprotein + 5,10-Methylenetetrahydrofolate + Ammonia (R04125, EC 2.1.2.10). Catalysed by glycine cleavage system T protein (aminomethyltransferase): Y981_01180.
(3) Dihydrolipoylprotein => Lipoylprotein. Dihydrolipoylprotein + NAD+ <=> Lipoylprotein + NADH + H+ (R03815, EC 1.8.1.4). Catalysed by dihydrolipoyl dehydrogenase: Y981_00910, Y981_06430.
(4) From the substrate of step 2: Glycine + Tetrahydrofolate => Ammonia + 5,10-Methylenetetrahydrofolate. Glycine + Tetrahydrofolate + NAD+ <=> 5,10-Methylenetetrahydrofolate + Ammonia + CO2 + NADH + H+ (R01221, EC 1.4.1.27). Catalysed by glycine cleavage system P protein (glycine dehydrogenase) subunit 1: Y981_01190; glycine cleavage system P protein (glycine dehydrogenase) subunit 2: Y981_01195; dihydrolipoyl dehydrogenase: Y981_00910, Y981_06430; glycine cleavage system T protein (aminomethyltransferase): Y981_01180; glycine cleavage system H protein: Y981_01185.

Further reactions
- Glycine <=> L-Serine. 5,10-Methylenetetrahydrofolate + Glycine + H2O <=> Tetrahydrofolate + L-Serine (R00945, EC 2.1.2.1). Catalysed by glycine hydroxymethyltransferase: Y981_12140.
- 3-Phospho-D-glycerate <=> 3-Phosphonooxypyruvate. 3-Phospho-D-glycerate + NAD+ <=> 3-Phosphonooxypyruvate + NADH + H+ (R01513, EC 1.1.1.95). Catalysed by D-3-phosphoglycerate dehydrogenase / 2-oxoglutarate reductase: Y981_06720.
- Ectoine => 5-Hydroxyectoine. Ectoine + 2-Oxoglutarate + Oxygen <=> 5-Hydroxyectoine + Succinate + CO2 (R08050, EC 1.14.11.55). Catalysed by ectoine hydroxylase: Y981_02060.
- L-Serine => Phosphatidylserine. CDP-diacylglycerol + L-Serine <=> CMP + Phosphatidylserine (R01800, EC 2.7.8.8). Catalysed by CDP-diacylglycerol---serine O-phosphatidyltransferase: Y981_13040.
- L-Serine => L-Tryptophan. L-Serine + Indoleglycerol phosphate <=> L-Tryptophan + D-Glyceraldehyde 3-phosphate + H2O (R02722, EC 4.2.1.20). Catalysed by tryptophan synthase alpha chain: Y981_09885; tryptophan synthase beta chain: Y981_09890.
- D-Glycerate => 2-Phospho-D-glycerate. D-Glycerate + ATP <=> 2-Phospho-D-glycerate + ADP (R08572, EC 2.7.1.165). Catalysed by glycerate 2-kinase: Y981_09795.
- 2-Phospho-D-glycerate <=> 3-Phospho-D-glycerate (R01518, EC 5.4.2.11, 5.4.2.12). Catalysed by 2,3-bisphosphoglycerate-dependent phosphoglycerate mutase: Y981_11415; 2,3-bisphosphoglycerate-independent phosphoglycerate mutase: Y981_06250.

This pathway is Glycine, serine and threonine metabolism - Leptospirillum ferriphilum YSK.
KEGG pathway lfp00260
Class: Metabolism > Amino acid metabolism

Modules complete in this genome
- Ectoine biosynthesis, aspartate => ectoine (M00033)
- Threonine biosynthesis, aspartate => homoserine => threonine (M00018)
- Glycine cleavage system (M00621)
